One subsystem of 1174_or_mb1_mdr_rdr_dp_mb2_lib_bz_fix (JorgeAEP/JorgeEspejel_MasterThesis), a genome-scale metabolic model of an organism or community that the file does not name: 11 reactions and 6 genes.
The model file names no subsystems; reactions are grouped by the subsystem or pathway that their identifiers have in BiGG, VMH, KEGG or MetaCyc, so a group may be only a fragment of its pathway.

- H+ + 2 Nicotinamide adenine dinucleotide phosphate - reduced + 2 4 6 Trinitrotoluene => 4 Hydroxylamino 2 6 dinitrotoluene + H2O + 2 Nicotinamide adenine dinucleotide phosphate in the cytosol. TNT nitroreductase 4 Hydroxylamino 2 6 dinitrotoluene, encoded by CMLODL_00281 or CMLODL_00857 or CMLODL_02912.
- 4 Hydroxylamino 2 6 dinitrotoluene + 2 4 6 trinitrotoluene Meisenheimer dihydride complex => N N bis 3 5 dinitrotolyl amine + H2O + Nitrite in the cytosol. 2 4 6 dinitrotoluene meisenheimer dihydrideTNT derived hydroxylamines condensation, spontaneous (no gene).
- N N bis 3 5 dinitrotolyl amine [cytosol] + H+ [periplasm] => N N bis 3 5 dinitrotolyl amine [extracellular space] + H+ [cytosol]. N N bis 3 5 dinitrotolyl  amine extrusion pump, encoded by CMLODL_02353 and CMLODL_02354 and CMLODL_02355.
- H+ + 2 Nicotinamide adenine dinucleotide - reduced + 2 4 6 Trinitrotoluene => 4 Hydroxylamino 2 6 dinitrotoluene + H2O + 2 Nicotinamide adenine dinucleotide in the cytosol. TNT nitroreductase 4 Hydroxylamino 2 6 dinitrotoluene, encoded by CMLODL_02912.
- H+ + 2 Nicotinamide adenine dinucleotide phosphate - reduced + 2 4 6 Trinitrotoluene => 2 Hydroxylamino 4 6 dinitrotoluene + H2O + 2 Nicotinamide adenine dinucleotide phosphate in the cytosol. TNT nitroreductase 2 Hydroxylamino 4 6 dinitrotoluene, encoded by CMLODL_00857 or CMLODL_02912.
- 2 Hydroxylamino 4 6 dinitrotoluene + 2 4 6 trinitrotoluene Meisenheimer dihydride complex => N 2 methyl 3 5 dinitrophenyl 4 methyl 3 5 dinitroaniline + H2O + Nitrite in the cytosol. 2 4 6 dinitrotoluene meisenheimer dihydrideTNT derived hydroxylamines condensation, spontaneous (no gene).
- N 2 methyl 3 5 dinitrophenyl 4 methyl 3 5 dinitroaniline [cytosol] + H+ [periplasm] => N 2 methyl 3 5 dinitrophenyl 4 methyl 3 5 dinitroaniline [extracellular space] + H+ [cytosol]. N  2 methyl 3 5 dinitrophenyl  4 methyl 3 5 dinitroaniline extrusion pump, encoded by CMLODL_02353 and CMLODL_02354 and CMLODL_02355.
- H+ + 2 Nicotinamide adenine dinucleotide - reduced + 2 4 6 Trinitrotoluene => 2 Hydroxylamino 4 6 dinitrotoluene + H2O + 2 Nicotinamide adenine dinucleotide in the cytosol. TNT nitroreductase 2 Hydroxylamino 4 6 dinitrotoluene, encoded by CMLODL_02912.
- H+ + Nicotinamide adenine dinucleotide phosphate - reduced + 2 2 4 6 Trinitrotoluene => Nicotinamide adenine dinucleotide phosphate + 2 2 4 6 Trinitrotoluene Meisenheimer monohydride complex in the cytosol. TNT nitroreductase Meisenheimer monohydride complex forming, encoded by CMLODL_02912.
- H+ + Nicotinamide adenine dinucleotide phosphate - reduced + 2 2 4 6 Trinitrotoluene Meisenheimer monohydride complex => Nicotinamide adenine dinucleotide phosphate + 2 2 4 6 trinitrotoluene Meisenheimer dihydride complex in the cytosol. TNT nitroreductase Meisenheimer dihydride complex forming, encoded by CMLODL_02912.
- H+ [periplasm] + 2 4 6 Trinitrotoluene [cytosol] => H+ [cytosol] + 2 4 6 Trinitrotoluene [extracellular space]. 2 4 6 trinitrotoluene extrusion pump, encoded by CMLODL_02353 and CMLODL_02354 and CMLODL_02355.

Subsystem: Xenobiotic tolerance